Path2Models BMID000000141603: Reactions with no subsystem (part 2 of 2)
Organism: Riesia pediculicola (strain USDA)
332 reactions and 133 genes.

184. MNXR63990_i, EC 2.8.1.8
   2 5'-deoxyadenosine + 2 L-methionine zwitterion + a [lipoyl-carrier protein] N6-lipoyl-L-lysine ⇌ 2 S-adenosyl-L-methionine + a [lipoyl-carrier protein] N6-octanoyl-L-lysine + 2 hydrogen sulfide  (intracellular)
   Genes: MetaCyc_GH7A_86_MONOMER

185. MNXR62389_i, EC 2.1.1.197
   S-adenosyl-L-homocysteine + malonyl-CoA methyl ester ⇌ S-adenosyl-L-methionine + malonyl-CoA  (intracellular)

186. MNXR49040_i, EC 2.8.1.6
   H(+) + biotin + 2 5'-deoxyadenosine + 2 L-methionine zwitterion + an unsulfurated sulfur acceptor ⇌ dethiobiotin(1-) + 2 S-adenosyl-L-methionine + S-sulfanyl-[acceptor]  (intracellular)
   Genes: MetaCyc_GH7A_553_MONOMER

187. MNXR49860_i, EC 2.8.1.-
   H(+) + S-adenosyl-L-homocysteine + 5'-deoxyadenosine + L-methionine zwitterion + an unsulfurated sulfur acceptor + 2-methylthio-N-6-isopentyl adenosine-37 tRNA ⇌ 2 S-adenosyl-L-methionine + N-6-isopentyl adenosine-37 tRNA + S-sulfanyl-[acceptor]  (intracellular)
   Genes: MetaCyc_GH7A_74_MONOMER or MetaCyc_GH7A_223_MONOMER

188. MNXR23690_i, EC 2.1.1.163
   H(+) + menaquinone-7 + S-adenosyl-L-homocysteine ⇌ demethylmenaquinone-7 + S-adenosyl-L-methionine  (intracellular)
   Genes: MetaCyc_GH7A_532_MONOMER

189. MNXR23710_i, EC 2.1.1.163
   H(+) + S-adenosyl-L-homocysteine + menaquinol-6 ⇌ S-adenosyl-L-methionine + demethylmenaquinol-6  (intracellular)
   Genes: MetaCyc_GH7A_532_MONOMER

190. MNXR710_i, EC 2.1.1.163
   H(+) + S-adenosyl-L-homocysteine + menaquinol-8 ⇌ S-adenosyl-L-methionine + 2-demethylmenaquinol-8  (intracellular)
   Genes: MetaCyc_GH7A_532_MONOMER

191. MNXR24116_i
   H(+) + S-adenosyl-L-homocysteine + a [protein]-N5-methyl-L-glutamine ⇌ S-adenosyl-L-methionine + a [protein]-L-glutamine  (intracellular)
   Genes: MetaCyc_GH7A_453_MONOMER

192. S-adenosyl-L-methionine:tRNA 5-methylaminomethyl-2-thiouridine methyltransferase (MNXR59168_i), EC 2.1.1.61
   H(+) + S-adenosyl-L-homocysteine + tRNA containing 5-methylaminomethyl-2-thiouridylate ⇌ S-adenosyl-L-methionine + a tRNA containing 5-aminomethyl-2-thiouridine  (intracellular)
   Genes: MetaCyc_GH7A_177_MONOMER
   KEGG R00601

193. MNXR57541_i, EC 2.1.1.221
   H(+) + S-adenosyl-L-homocysteine + N1-methylguanine9 in tRNA ⇌ guanine9 in tRNA + S-adenosyl-L-methionine  (intracellular)
   Genes: MetaCyc_GH7A_49_MONOMER

194. MNXR57540_i, EC 2.1.1.228
   H(+) + S-adenosyl-L-homocysteine + N1-methylguanine37 in tRNA ⇌ guanine37 in tRNA + S-adenosyl-L-methionine  (intracellular)
   Genes: MetaCyc_GH7A_49_MONOMER

195. MNXR35271_i, EC 2.1.1.64
   H(+) + S-adenosyl-L-homocysteine + ubiquinol-9 ⇌ S-adenosyl-L-methionine + 3-demethylubiquinol-9  (intracellular)
   Genes: MetaCyc_GH7A_69_MONOMER

196. MNXR23718_i, EC 2.1.1.64
   H(+) + ubiquinol-7 + S-adenosyl-L-homocysteine ⇌ S-adenosyl-L-methionine + 3-demethylubiquinol-7  (intracellular)
   Genes: MetaCyc_GH7A_69_MONOMER

197. MNXR21696_i, EC 2.1.1.64
   H(+) + an ubiquinol + S-adenosyl-L-homocysteine ⇌ S-adenosyl-L-methionine + a demethylated ubiquinol  (intracellular)
   Genes: MetaCyc_GH7A_69_MONOMER

198. MNXR1632_i, EC 2.1.1.64
   H(+) + S-adenosyl-L-homocysteine + ubiquinol-8 ⇌ S-adenosyl-L-methionine + 3-demethylubiquinol-8  (intracellular)

199. MNXR13760_i, EC 2.1.1.64
   H(+) + S-adenosyl-L-homocysteine + ubiquinol-6 ⇌ S-adenosyl-L-methionine + 3-demethylubiquinol-6  (intracellular)
   Genes: MetaCyc_GH7A_69_MONOMER

200. MNXR23725_i, EC 2.1.1.64
   H(+) + S-adenosyl-L-homocysteine + ubiquinol-10 ⇌ S-adenosyl-L-methionine + 3-demethylubiquinol-10  (intracellular)

201. MNXR37333_i
   2 H(+) + 2 S-sulfanylglutathionate(1-) ⇌ bisorganyltrisulfane + hydrogen sulfide  (intracellular)

202. MNXR14612_i, EC 2.7.7.48, 2.7.7.6
   diphosphate(3-) + RNA ⇌ RNA + ribonucleoside triphosphate  (intracellular)
   Genes: MetaCyc_GH7A_396_MONOMER or MetaCyc_GH7A_397_MONOMER or MetaCyc_GH7A_418_MONOMER

203. MNXR17217_i, EC 2.7.7.56, 2.7.7.8
   RNA + ribonucleoside diphosphate ⇌ RNA + phosphate  (intracellular)
   Genes: MetaCyc_GH7A_258_MONOMER

204. Deoxynucleoside triphosphate:DNA deoxynucleotidyltransferase (MNXR59141_i), EC 2.7.7.31, 2.7.7.49, 2.7.7.7
   2'-deoxyribonucleoside triphosphate + DNA ⇌ diphosphate(3-) + DNA  (intracellular)
   Genes: MetaCyc_GH7A_148_MONOMER or MetaCyc_GH7A_210_MONOMER or MetaCyc_GH7A_300_MONOMER or MetaCyc_GH7A_342_MONOMER or MetaCyc_GH7A_392_MONOMER
   KEGG R00379

205. MNXR61655_i, EC 3.1.26.4
   H2O + a RNA-DNA hybrid ⇌ DNA + a nucleoside monophosphate  (intracellular)
   Genes: MetaCyc_GH7A_209_MONOMER

206. MNXR61639_i, EC 3.1.13.3
   H2O + oligonucleotide ⇌ a nucleoside monophosphate  (intracellular)
   Genes: MetaCyc_GH7A_243_MONOMER

207. MNXR36846_i, EC 3.1.11.2
   DNA ⇌ DNA + a nucleoside monophosphate  (intracellular)
   Genes: MetaCyc_GH7A_119_MONOMER

208. MNXR38001_i, EC 3.1.13.5
   a tRNA precursor with a 5' extension and a short 3' extension ⇌ a tRNA precursor with a 5' extension + a nucleoside monophosphate  (intracellular)

209. MNXR24308_i, EC 3.1.26.5
   a tRNA precursor with a 5' extension ⇌ a single-stranded RNA + an uncharged tRNA  (intracellular)
   Genes: MetaCyc_GH7A_150_MONOMER

210. MNXR19663_i, EC 3.1.26.3
   RNase III mRNA processing substrate ⇌ RNase III processing product mRNA + 2 a single-stranded RNA  (intracellular)
   Genes: MetaCyc_GH7A_317_MONOMER

211. MNXR24321_i, EC 3.1.26.12
   RNase E mRNA processing substrate ⇌ RNase E processing product mRNA + a single-stranded RNA  (intracellular)
   Genes: MetaCyc_GH7A_383_MONOMER

212. MNXR19661_i, EC 3.1.26.12
   RNase E degradation substrate mRNA ⇌ a single-stranded RNA  (intracellular)
   Genes: MetaCyc_GH7A_383_MONOMER

213. MNXR24322_i, EC 3.1.26.12
   5S rRNA + 2 a single-stranded RNA ⇌ 9S rRNA  (intracellular)
   Genes: MetaCyc_GH7A_383_MONOMER

214. MNXR24323_i, EC 3.1.26.12
   RNase G degradation substrate mRNA ⇌ 2 a single-stranded RNA  (intracellular)
   Genes: MetaCyc_GH7A_383_MONOMER

215. MNXR19665_i, EC 3.1.26.5
   a tRNA precursor with a 5' extension and a short 3' extension ⇌ a single-stranded RNA + a tRNA precursor with a short 3' extension  (intracellular)
   Genes: MetaCyc_GH7A_150_MONOMER

216. MNXR38002_i, EC 3.1.13.5
   a tRNA precursor with a short 3' extension ⇌ an uncharged tRNA + a nucleoside monophosphate  (intracellular)

217. MNXR38000_i, EC 2.7.7.56
   ribonucleoside diphosphate + an uncharged tRNA ⇌ a tRNA precursor with a short 3' extension + phosphate  (intracellular)

218. MNXR37944_i, EC 3.1.13.1
   a tRNA precursor with a 5' extension and a long 3' trailer ⇌ a tRNA precursor with a 5' extension + a nucleoside monophosphate  (intracellular)

219. MNXR37999_i, EC 2.7.7.56
   ribonucleoside diphosphate + a tRNA precursor with a 5' extension ⇌ a tRNA precursor with a 5' extension and a short 3' extension + phosphate  (intracellular)

220. MNXR24313_i, EC 3.1.26.12
   a polycistronic tRNA precursor ⇌ a tRNA precursor with a 5' extension and a short 3' extension + a polycistronic tRNA precursor  (intracellular)
   Genes: MetaCyc_GH7A_383_MONOMER

221. MNXR37998_i, EC 3.1.13.1
   a tRNA precursor with a 5' extension and a long 3' trailer ⇌ a tRNA precursor with a 5' extension and a short 3' extension + a nucleoside monophosphate  (intracellular)
   Genes: MetaCyc_GH7A_258_MONOMER

222. MNXR24306_i, EC 3.1.26.12
   a polycistronic tRNA precursor ⇌ a polycistronic tRNA precursor + a tRNA precursor with a 5' extension and a long 3' trailer  (intracellular)
   Genes: MetaCyc_GH7A_383_MONOMER

223. MNXR63932_i, EC 2.7.7.41
   H(+) + a 1,2-diacylglycerol-3-phosphate + CTP(3-) ⇌ diphosphate(3-) + a CDP-2,3,4-saturated-diacylglycerol  (intracellular)
   Genes: MetaCyc_GH7A_347_MONOMER

224. diphosphate phosphohydrolase (MNXR4373_i), EC 3.6.1.1
   H(+) + 2 phosphate ⇌ diphosphate(3-) + H2O  (intracellular)
   Genes: MetaCyc_GH7A_279_MONOMER
   KEGG R00004

225. MNXR63715_i, EC 2.5.1.39
   4-hydroxybenzoate + all-trans-Heptaprenyl diphosphate ⇌ diphosphate(3-) + 3-heptaprenyl-4-hydroxybenzoate  (intracellular)
   Genes: MetaCyc_GH7A_512_MONOMER

226. MNXR56197_i, EC 2.5.1.39
   H(+) + diphosphate(3-) + 3-decaprenyl-4-hydroxybenzoate ⇌ 4-hydroxybenzoate + all-trans-decaprenyl diphosphate  (intracellular)
   Genes: MetaCyc_GH7A_512_MONOMER

227. MNXR21421_i, EC 2.5.1.39
   4-hydroxybenzoate + a polyisoprenyl diphosphate ⇌ diphosphate(3-) + a 4-hydroxy-3-polyprenylbenzoate  (intracellular)
   Genes: MetaCyc_GH7A_512_MONOMER

228. MNXR63196_i, EC 6.3.4.19
   2 H(+) + diphosphate(3-) + AMP + a [tRNAIle2]-2-lysidine34 ⇌ a [tRNAIle2]-cytidine34 + ATP + L-lysinium(1+)  (intracellular)
   Genes: MetaCyc_GH7A_340_MONOMER

229. MNXR63935_i, EC 2.5.1.75
   Dimethylallyl diphosphate + polynucleotide ⇌ diphosphate(3-) + a tRNA containing N6-dimethylallyladenosine  (intracellular)
   Genes: MetaCyc_GH7A_246_MONOMER

230. MNXR20176_i, EC 6.3.4.15
   a biotinylated [BCCP monomer] + diphosphate(3-) + AMP ⇌ a [biotin-carboxyl-carrier protein monomer] + ATP + biotin  (intracellular)
   Genes: MetaCyc_GH7A_409_MONOMER

231. MNXR23950_i, EC 1.3.1.9
   H(+) + NADH(2-) + a trans oct-2-enoyl-[acp] ⇌ an octanoyl-[acp] + NAD(+)  (intracellular)

232. acyl-[acyl-carrier-protein]:NAD+ oxidoreductase (MNXR56671_i), EC 1.3.1.9
   H(+) + NADH(2-) + a trans-2-enoyl-[acyl-carrier protein] ⇌ NAD(+) + acyl-[acyl-carrier protein]  (intracellular)
   Genes: MetaCyc_GH7A_122_MONOMER
   KEGG R01403

233. MNXR61473_i, EC 1.8.1.4
   H(+) + NADH(2-) + a [lipoyl-carrier protein] N6-lipoyl-L-lysine ⇌ a [lipoyl-carrier protein] N6-dihydrolipoyl-L-lysine + NAD(+)  (intracellular)
   Genes: MetaCyc_GH7A_112_MONOMER

234. MNXR23378_i, EC 1.8.1.4
   H(+) + NADH(2-) + a [glycine-cleavage complex H protein] N6-lipoyl-L-lysine ⇌ a [glycine-cleavage complex H protein] N6-dihydrolipoyl-L-lysine + NAD(+)  (intracellular)

235. MNXR20390_i, EC 2.1.2.10
   a [glycine-cleavage complex H protein] N6-aminomethyldihydrolipoyl-L-lysine + (6S)-5,6,7,8-tetrahydrofolate ⇌ a [glycine-cleavage complex H protein] N6-dihydrolipoyl-L-lysine + NH4(+) + (6R)-5,10-methylenetetrahydrofolate  (intracellular)

236. MNXR24226_i
   H(+) + NH4(+) ⇌ NH4(+)  (intracellular)

237. MNXR24109_i, EC 3.5.4.-
   H2O + [tRNAArg2]-adenosine34 ⇌ NH4(+) + [tRNAArg2]-inosine34  (intracellular)
   Genes: MetaCyc_GH7A_321_MONOMER

238. MNXR22918_i, EC 1.8.1.4
   H(+) + NADH(2-) + an [apo BCAA dehydrogenase E2 protein] N6-lipoyl-L-lysine ⇌ an [apo BCAA dehydrogenase E2 protein] N6-dihydrolipoyl-L-lysine + NAD(+)  (intracellular)

239. MNXR22917_i, EC 1.8.1.4
   H(+) + NADH(2-) + a [2-oxoglutarate dehydrogenase E2 protein] N6-lipoyl-L-lysine ⇌ a [2-oxoglutarate dehydrogenase E2 protein] N6-dihydrolipoyl-L-lysine + NAD(+)  (intracellular)

240. 4-(phosphonooxy)threonine:NAD oxidoreductase (MNXR16307_i), EC 1.1.1.262
   NADH(2-) + 3-ammonio-2-oxopropyl phosphate(1-) + CO(2) ⇌ 4-(phosphonooxy)-L-threonine + NAD(+)  (intracellular)
   Genes: MetaCyc_GH7A_366_MONOMER
   KEGG R05837

241. MNXR20389_i, EC 1.4.4.2
   glycine + a [glycine-cleavage complex H protein] N6-lipoyl-L-lysine ⇌ a [glycine-cleavage complex H protein] N6-aminomethyldihydrolipoyl-L-lysine + CO(2)  (intracellular)

242. MNXR24112_i, EC 1.2.4.1
   H(+) + pyruvate + a [pyruvate dehydrogenase E2 protein] N6-lipoyl-L-lysine ⇌ CO(2) + a [pyruvate dehydrogenase E2 protein] N6-S-acetyldihydrolipoyl-L-lysine  (intracellular)
   Genes: MetaCyc_GH7A_109_MONOMER

243. MNXR62612_i
   Thiamine diphosphate + a [pyruvate dehydrogenase E2 protein] N6-S-acetyldihydrolipoyl-L-lysine ⇌ a [pyruvate dehydrogenase E2 protein] N6-lipoyl-L-lysine + 2-Hydroxyethyl-ThPP  (intracellular)
   Genes: MetaCyc_GH7A_109_MONOMER

244. MNXR63907_i, EC 1.10.3.10
   8 H(+) + 2 H2O + 2 L-glutamine residue ⇌ 8 H(+) + 2 an ubiquinol + dioxygen  (intracellular)
   Genes: MetaCyc_GH7A_160_MONOMER or MetaCyc_GH7A_161_MONOMER or MetaCyc_GH7A_162_MONOMER

245. MNXR63900_i, EC 1.1.5.3
   L-glutamine residue + sn-glycerol 3-phosphate(2-) ⇌ an ubiquinol + glycerone phosphate  (intracellular)

246. MNXR64189_i, EC 1.3.5.1
   succinate(2-) + L-glutamine residue ⇌ an ubiquinol + fumarate(2-)  (intracellular)
   Genes: MetaCyc_GH7A_222_MONOMER or MetaCyc_GH7A_224_MONOMER

247. MNXR63906_i, EC 1.10.3.-
   4 H(+) + 2 H2O + 2 L-glutamine residue ⇌ 4 H(+) + 2 an ubiquinol + dioxygen  (intracellular)
   Genes: MetaCyc_GH7A_160_MONOMER

248. MNXR62587_i, EC 1.10.3.10, 1.10.3.11
   5 H(+) + 2 H2O + 2 L-glutamine residue ⇌ 5 H(+) + 2 an ubiquinol + dioxygen  (intracellular)
   Genes: MetaCyc_GH7A_160_MONOMER

249. MNXR52112_i, EC 1.3.5.4
   succinate(2-) + a menaquinone ⇌ a menaquinol + fumarate(2-)  (intracellular)
   Genes: MetaCyc_GH7A_224_MONOMER

250. MNXR62088_i
   (O(3)S.S.SO(3))(2-) + AH2 + HSO(3)(-) ⇌ trioxidosulfanidosulfate(1-) + 2 HSO(3)(-) + an oxidized electron acceptor  (intracellular)

251. MNXR64187_i, EC 6.2.1.5
   ADP + phosphate + succinyl-CoA ⇌ CoA + succinate(2-) + ATP  (intracellular)
   Genes: MetaCyc_GH7A_228_MONOMER or MetaCyc_GH7A_229_MONOMER

252. MNXR23095_i
   glutathione + intracellular S0 ⇌ S-sulfanylglutathionate(1-)  (intracellular)

253. MNXR22349_i
   NADH(2-) + H2O ⇌ (6R)-6beta-hydroxy-1,4,5,6-tetrahydronicotinamide adenine dinucleotide  (intracellular)

254. MNXR22348_i
   NADH(2-) + H2O ⇌ (6S)-6beta-hydroxy-1,4,5,6-tetrahydronicotinamide adenine dinucleotide  (intracellular)

255. MNXR24255_i
   beta-D-ribose ⇌ aldehydo-D-ribose  (intracellular)

256. MNXR24172_i, EC 3.2.2.1
   H2O + guanosine ⇌ aldehydo-D-ribose + guanine  (intracellular)

257. MNXR6175_i, EC 3.2.2.3
   H2O + uridine ⇌ uracil + aldehydo-D-ribose  (intracellular)

258. MNXR24137_i, EC 3.2.2.27
   uracil + an AP(apurinic or apyrimidinic) site created by glycosylic bond cleavage ⇌ a DNA with uracil  (intracellular)
   Genes: MetaCyc_GH7A_314_MONOMER

259. MNXR20037_i, EC 5.3.3.14
   a cis-Δ3-decenoyl-[acp] ⇌ a trans-Δ2-decenoyl-[acp]  (intracellular)

260. MNXR61623_i, EC 2.8.3.9
   acetoacetate + butanoyl-CoA ⇌ butyrate + acetoacetyl-CoA  (intracellular)

261. MNXR61809_i, EC 3.4.24.57
   H2O + a O-sialoglycoprotein ⇌ a peptide  (intracellular)
   Genes: MetaCyc_GH7A_255_MONOMER or MetaCyc_GH7A_571_MONOMER or MetaCyc_GH7A_583_MONOMER

262. MNXR61744_i, EC 3.4.11.18
   H2O + a protein with N-terminal methionine ⇌ L-methionine zwitterion + a peptide  (intracellular)
   Genes: MetaCyc_GH7A_354_MONOMER

263. MNXR61786_i, EC 3.4.21.89
   H2O + a peptide with a leader sequence ⇌ a leader sequence + a peptide  (intracellular)
   Genes: MetaCyc_GH7A_316_MONOMER

264. MNXR61807_i, EC 3.4.24.-, 3.4.24.55, 3.4.24.76, 3.4.24.77
   H2O + protein polypeptide chain ⇌ a peptide  (intracellular)
   Genes: MetaCyc_GH7A_23_MONOMER or MetaCyc_GH7A_284_MONOMER

265. MNXR61783_i, EC 3.4.21.83, 3.4.24.16, 3.4.24.70
   oligopeptide ⇌ a peptide  (intracellular)
   Genes: MetaCyc_GH7A_23_MONOMER or MetaCyc_GH7A_284_MONOMER

266. MNXR61742_i, EC 3.4.11.15, 3.4.11.20, 3.4.11.21, 3.4.11.3, 3.4.11.6, 3.4.18.1, 3.4.21.-, 3.4.21.1, 3.4.21.10, 3.4.21.100, 3.4.21.102, 3.4.21.103, 3.4.21.106, 3.4.21.107, 3.4.21.108, 3.4.21.109, 3.4.21.112, 3.4.21.117, 3.4.21.118, 3.4.21.12, 3.4.21.19, 3.4.21.2, 3.4.21.20, 3.4.21.25, 3.4.21.26, 3.4.21.3, 3.4.21.34, 3.4.21.35, 3.4.21.36, 3.4.21.37, 3.4.21.39, 3.4.21.4, 3.4.21.48, 3.4.21.49, 3.4.21.50, 3.4.21.53, 3.4.21.57, 3.4.21.59, 3.4.21.61, 3.4.21.62, 3.4.21.63, 3.4.21.64, 3.4.21.65, 3.4.21.66, 3.4.21.67, 3.4.21.70, 3.4.21.71, 3.4.21.76, 3.4.21.78, 3.4.21.79, 3.4.21.80, 3.4.21.81, 3.4.21.82, 3.4.21.90, 3.4.21.91, 3.4.21.92, 3.4.21.93, 3.4.21.94, 3.4.21.96, 3.4.21.97, 3.4.21.99, 3.4.22.1, 3.4.22.10, 3.4.22.15, 3.4.22.16, 3.4.22.2, 3.4.22.25, 3.4.22.27, 3.4.22.3, 3.4.22.30, 3.4.22.31, 3.4.22.32, 3.4.22.33, 3.4.22.34, 3.4.22.35, 3.4.22.37, 3.4.22.38, 3.4.22.39, 3.4.22.41, 3.4.22.42, 3.4.22.43, 3.4.22.44, 3.4.22.46, 3.4.22.47, 3.4.22.48, 3.4.22.50, 3.4.22.51, 3.4.22.52, 3.4.22.6, 3.4.22.67, 3.4.22.7, 3.4.22.8, 3.4.23.1, 3.4.23.12, 3.4.23.16, 3.4.23.18, 3.4.23.19, 3.4.23.2, 3.4.23.20, 3.4.23.21, 3.4.23.22, 3.4.23.23, 3.4.23.24, 3.4.23.25, 3.4.23.26, 3.4.23.28, 3.4.23.29, 3.4.23.3, 3.4.23.30, 3.4.23.31, 3.4.23.32, 3.4.23.34, 3.4.23.40, 3.4.23.41, 3.4.23.42, 3.4.23.44, 3.4.23.47, 3.4.23.49, 3.4.23.5, 3.4.24.1, 3.4.24.11, 3.4.24.12, 3.4.24.15, 3.4.24.17, 3.4.24.18, 3.4.24.20, 3.4.24.21, 3.4.24.22, 3.4.24.23, 3.4.24.24, 3.4.24.25, 3.4.24.26, 3.4.24.27, 3.4.24.28, 3.4.24.29, 3.4.24.30, 3.4.24.31, 3.4.24.33, 3.4.24.34, 3.4.24.35, 3.4.24.36, 3.4.24.37, 3.4.24.38, 3.4.24.39, 3.4.24.40, 3.4.24.41, 3.4.24.42, 3.4.24.43, 3.4.24.44, 3.4.24.45, 3.4.24.46, 3.4.24.47, 3.4.24.48, 3.4.24.49, 3.4.24.50, 3.4.24.51, 3.4.24.52, 3.4.24.53, 3.4.24.54, 3.4.24.6, 3.4.24.60, 3.4.24.61, 3.4.24.62, 3.4.24.63, 3.4.24.65, 3.4.24.66, 3.4.24.67, 3.4.24.69, 3.4.24.72, 3.4.24.73, 3.4.24.74, 3.4.24.78, 3.4.24.81, 3.4.24.83, 3.4.24.85, 3.4.25.1, 5.3.4.1
   protein polypeptide chain ⇌ a peptide  (intracellular)
   Genes: MetaCyc_GH7A_23_MONOMER or MetaCyc_GH7A_284_MONOMER or MetaCyc_GH7A_158_MONOMER or MetaCyc_GH7A_156_MONOMER

267. MNXR61806_i, EC 3.4.24.32, 3.5.1.28
   H2O + peptidoglycan ⇌ N-acetylmuramate + a peptide  (intracellular)
   Genes: MetaCyc_GH7A_356_MONOMER

268. MNXR61739_i, EC 3.4.11.1, 3.4.11.14, 3.4.11.16, 3.4.11.9, 3.4.16.5, 3.4.17.1, 3.4.17.18, 3.4.17.19
   H2O + a peptide ⇌ an L-amino acid + a peptide  (intracellular)
   Genes: MetaCyc_GH7A_256_MONOMER

269. MNXR62226_i, EC 4.1.2.25
   glycolaldehyde + 2-amino-6-(hydroxymethyl)-7,8-dihydropteridin-4-ol ⇌ 7,8-dihydromonapterin  (intracellular)
   Genes: MetaCyc_GH7A_572_MONOMER or MetaCyc_GH7A_582_MONOMER

270. GTP 7,8-8,9-dihydrolase (MNXR2834_i), EC 3.5.4.16
   H2O + GTP ⇌ H(+) + formate + 7,8-dihydroneopterin 3'-triphosphate(4-)  (intracellular)
   Genes: MetaCyc_GH7A_560_MONOMER
   KEGG R00424

271. Formyl-L-methionyl peptide amidohydrolase (MNXR7342_i), EC 3.5.1.88
   H2O + formyl-L-methionyl peptide ⇌ H(+) + formate + methionyl peptide  (intracellular)
   Genes: MetaCyc_GH7A_414_MONOMER
   KEGG R05635

272. MNXR61651_i, EC 3.1.25.1
   a 5'-phospho terminated DNA ⇌ a DNA with cyclobutane pyrimidine dimer + H2O  (intracellular)
   Genes: MetaCyc_GH7A_519_MONOMER

273. MNXR48354_i, EC 5.4.99.12
   a tRNA pseudouridine38-40 ⇌ a tRNA uridine38-40  (intracellular)
   Genes: MetaCyc_GH7A_496_MONOMER

274. MNXR2316_i, EC 6.3.3.2
   (6R)-5,10-methenyltetrahydrofolate + ADP + phosphate ⇌ (6S)-5-formyltetrahydrofolate(2-) + ATP  (intracellular)

275. MNXR26369_i, EC 6.3.2.10
   H(+) + UDP-N-acetylmuramoyl-L-alanyl-gamma-D-glutamyl-L-lysyl-D-alanyl-D-alanine(3-) + ADP + phosphate ⇌ ATP + D-alanyl-D-alanine + UDP-N-acetylmuramoyl-L-alanyl-D-gamma-glutamyl-L-lysine(3-)  (intracellular)
   Genes: MetaCyc_GH7A_476_MONOMER

276. MNXR37391_i, EC 2.7.8.13
   ditrans,octacis-undecaprenyl phosphate + UDP-N-acetylmuramoyl-L-alanyl-γ-D-glutamyl-L-lysyl-D-alanine ⇌ N-acetylmuramoyl-L-alanyl-γ-D-glutamyl-L-lysyl- D-alanyl-diphosphoundecaprenol + UMP(2-)  (intracellular)
   Genes: MetaCyc_GH7A_475_MONOMER

277. MNXR62354_i, EC 2.4.1.227
   H(+) + N-acetylmuramoyl-L-alanyl-D-glutamyl-L-lysyl-D-alanine-diphosphoundecaprenyl-N-acetylglucosamine + UDP ⇌ N-acetylmuramoyl-L-alanyl-γ-D-glutamyl-L-lysyl- D-alanyl-diphosphoundecaprenol + UDP-N-acetyl-alpha-D-glucosamine(2-)  (intracellular)
   Genes: MetaCyc_GH7A_472_MONOMER

278. MNXR62270_i, EC 2.4.1.227
   H(+) + N-acetylglucosamine--N-acetylmuramyl-(pentapeptide) pyrophosphoryl-decaprenol + UDP ⇌ N-acetylmuramoyl-pentapeptide-diphospho-decaprenol + UDP-N-acetyl-alpha-D-glucosamine(2-)  (intracellular)
   Genes: MetaCyc_GH7A_472_MONOMER

279. MNXR62269_i, EC 2.7.8.-
   UDP-N-acetylmuramoyl-L-alanyl-D-glutamyl-6-carboxy-L-lysyl-D-alanyl-D-alanine + trans,octacis-decaprenyl phosphate ⇌ N-acetylmuramoyl-pentapeptide-diphospho-decaprenol + UMP(2-)  (intracellular)
   Genes: MetaCyc_GH7A_475_MONOMER

280. MNXR36198_i, EC 2.7.8.13
   UDP-N-acetylmuramoyl-L-alanyl-gamma-D-glutamyl-L-lysyl-D-alanyl-D-alanine(3-) + ditrans,octacis-undecaprenyl phosphate ⇌ undecaprenyldiphosphonato-N-acetylmuramoyl-L-alanyl-D-gamma-glutamyl-L-lysyl-D-alanyl-D-alanine + UMP(2-)  (intracellular)
   Genes: MetaCyc_GH7A_475_MONOMER

281. MNXR61873_i, EC 3.1.1.29
   H2O + N-substituted aminoacyl-tRNA ⇌ an N-substituted amino acid + polynucleotide  (intracellular)
   Genes: MetaCyc_GH7A_458_MONOMER

282. MNXR62606_i, EC 3.1.1.29
   H2O + Asn-tRNA(Asn) ⇌ 2 H(+) + L-asparagine zwitterion + tRNA(Asn)  (intracellular)
   Genes: MetaCyc_GH7A_458_MONOMER

283. MNXR63326_i
   H2O + 1D-myo-inositol (2) monophosphate ⇌ myo-inositol + phosphate  (intracellular)

284. MNXR37344_i, EC 3.1.3.25
   H2O + myo-inositol monophosphate ⇌ myo-inositol + phosphate  (intracellular)
   Genes: MetaCyc_GH7A_326_MONOMER

285. MNXR58022_i, EC 3.1.3.25
   H2O + 1D-myo-inositol 6-phosphate(2-) ⇌ myo-inositol + phosphate  (intracellular)

286. MNXR62244_i, EC 3.1.3.25
   myo-inositol + phosphate ⇌ 1D-myo-inositol (5)-monophosphate + H2O  (intracellular)

287. MNXR62026_i, EC 2.1.2.9
   (6S)-5,6,7,8-tetrahydrofolate + N-formylmethionyl-tRNA(fMet) ⇌ 10-formyltetrahydrofolate(2-) + L-methionyl-tRNA(fMet)  (intracellular)
   Genes: MetaCyc_GH7A_415_MONOMER

288. MNXR62348_i, EC 3.4.16.4
   a peptidoglycan dimer (meso-diaminopimelate containing) + 2 H2O ⇌ a peptidoglycan with D,D cross-links (meso-diaminopimelate containing) + 2 D-alanine zwitterion + Undecaprenyl diphosphate  (intracellular)
   Genes: MetaCyc_GH7A_478_MONOMER

289. MNXR21182_i
   4 H2O + 2 a peptidoglycan dimer (mycobacteria) ⇌ H(+) + a peptidoglycan with D,D cross-links (mycobacteria) + 4 D-alanine zwitterion + ω, mono-trans,octa-cis-decaprenyl diphosphate  (intracellular)

290. MNXR21372_i, EC 2.4.1.-
   H(+) + ω, mono-trans,octa-cis-decaprenyl diphosphate + a peptidoglycan dimer (mycobacteria) ⇌ 2 N-acetylglucosamine--N-acetylmuramyl-(pentapeptide) pyrophosphoryl-decaprenol  (intracellular)

291. MNXR21181_i
   4 H2O + 2 a peptidoglycan dimer (mycobacteria) ⇌ H(+) + a peptidoglycan with L,D cross-links (mycobacteria) + 4 D-alanine zwitterion + ω, mono-trans,octa-cis-decaprenyl diphosphate  (intracellular)

292. MNXR62347_i, EC 2.4.1.129
   H(+) + a peptidoglycan dimer (S. aureus) + Undecaprenyl diphosphate ⇌ 2 undecaprenyldiphospho-N-acetyl-(N-acetylglucosaminyl)muramoyl-L-alanyl-D-isoglutaminyl-(glycyl)5-L-lysyl-D-alanyl-D-alanine  (intracellular)
   Genes: MetaCyc_GH7A_478_MONOMER

293. MNXR62357_i, EC 2.4.1.129
   H(+) + a peptidoglycan dimer (E. faeciums) + Undecaprenyl diphosphate ⇌ 2 N-acetylmuramoyl-L-alanyl-D-isoglutaminyl-N-(β-D-asparaginyl)-L-lysyl-D-alanyl-D-alanine-diphosphoundecaprenyl-N-acetylglucosamine  (intracellular)
   Genes: MetaCyc_GH7A_478_MONOMER

294. MNXR61525_i, EC 2.4.1.129
   undecaprenyldiphosphonato-N-acetyl-(N-acetylglucosaminyl)muramoyl-L-alanyl-gamma-D-glutamyl-L-lysyl-D-alanyl-D-alanine + peptidoglycan ⇌ peptidoglycan + Undecaprenyl diphosphate  (intracellular)
   Genes: MetaCyc_GH7A_478_MONOMER

295. MNXR63920_i, EC 2.4.1.129
   H(+) + a peptidoglycan dimer (meso-diaminopimelate containing) + Undecaprenyl diphosphate ⇌ 2 N-acetylmuramoyl-L-alanyl-D-glutamyl-meso-2,6-diaminopimelyl-D-alanyl-D-alanine-diphosphoundecaprenyl-N-acetylglucosamine  (intracellular)
   Genes: MetaCyc_GH7A_478_MONOMER

296. MNXR62355_i, EC 2.4.1.129
   H(+) + a peptidoglycan dimer (tetrapeptide) + Undecaprenyl diphosphate ⇌ 2 N-acetylmuramoyl-L-alanyl-D-isoglutaminyl-N-(β-D-asparaginyl)-L-lysyl-D-alanine-diphosphoundecaprenyl-N-acetylglucosamine  (intracellular)
   Genes: MetaCyc_GH7A_478_MONOMER

297. MNXR24228_i, EC 3.5.1.28
   GlcNAc-1,6-anhMurNAc-L-Ala-γ-D-Glu-DAP-D-Ala + H2O ⇌ N-acetyl-β-D-glucosamine(anhydrous)-N-acetylmuramate + L-alanyl-gamma-D-glutamyl-meso-diaminopimelate-D-alanine  (intracellular)
   Genes: MetaCyc_GH7A_356_MONOMER

298. MNXR19655_i, EC 3.1.22.4
   DNA combined with exogenous DNA to form a recombinational junction ⇌ resolution of recombinational junction formation of two intact strands  (intracellular)
   Genes: MetaCyc_GH7A_306_MONOMER

299. MNXR20028_i, EC 4.2.99.18
   a 3'-terminal unsaturated sugar + a 5'-phosphopolynucleotide ⇌ a DNA containing abasic site  (intracellular)
   Genes: MetaCyc_GH7A_281_MONOMER

300. MNXR24138_i, EC 4.2.99.18
   a DNA containing a apyrimidinic site ⇌ a damaged DNA pyrimidine  (intracellular)
   Genes: MetaCyc_GH7A_281_MONOMER

301. MNXR63873_i, EC 2.7.7.-
   single-stranded DNA ⇌ a short RNA Segment  (intracellular)
   Genes: MetaCyc_GH7A_569_MONOMER or MetaCyc_GH7A_585_MONOMER

302. MNXR63871_i
   ADP + single-stranded DNA + phosphate ⇌ a supercoiled duplex DNA + ATP  (intracellular)
   Genes: MetaCyc_GH7A_142_MONOMER or MetaCyc_GH7A_143_MONOMER or MetaCyc_GH7A_460_MONOMER

303. MNXR21745_i, EC 5.4.99.24
   a 23S rRNA pseudouridine955/2504/2580 ⇌ a 23S rRNA uridine955/2504/2580  (intracellular)
   Genes: MetaCyc_GH7A_46_MONOMER or MetaCyc_GH7A_384_MONOMER

304. S-(2-Hydroxyacyl)glutathione hydrolase (MNXR59599_i), EC 3.1.2.6
   H2O + S-(2-hydroxyacyl)glutathione ⇌ glutathione + 2-hydroxy carboxylate  (intracellular)
   Genes: MetaCyc_GH7A_208_MONOMER
   KEGG R04090

305. MNXR62919_i, EC 3.1.3.27
   H2O + phosphatidylglycerophosphate (1-octadecenoyl(9Z), 2-palmitoyl) ⇌ phosphate + 1-18:1-2-16:0-phosphatidylglycerol  (intracellular)

306. MNXR49336_i, EC 5.2.1.8
   peptidylproline (ω = 180) ⇌ peptidylproline (ω = 0)  (intracellular)
   Genes: MetaCyc_GH7A_155_MONOMER

307. MNXR61838_i, EC 5.99.1.3
   ATP + double-stranded DNA ⇌ a negatively supercoiled DNA + ADP + phosphate  (intracellular)
   Genes: MetaCyc_GH7A_70_MONOMER or MetaCyc_GH7A_147_MONOMER

308. D-glycero-beta-D-manno-heptose-7-phosphate aldose-ketose-isomerase (MNXR19002_i), EC 5.3.1.28
   sedoheptulose 7-phosphate(2-) ⇌ D-glycero-D-manno-heptose 7-phosphate  (intracellular)
   Genes: MetaCyc_GH7A_59_MONOMER
   KEGG R09768

309. MNXR9193_i, EC 5.4.99.28
   a tRNA pseudouridine32 ⇌ a tRNA uridine32  (intracellular)
   Genes: MetaCyc_GH7A_46_MONOMER

310. MNXR9197_i, EC 5.4.99.20
   a 23S rRNA pseudouridine2457 ⇌ a 23S rRNA uridine2457  (intracellular)
   Genes: MetaCyc_GH7A_46_MONOMER

311. MNXR9199_i, EC 5.4.99.22
   a pseudouridine2605 in 23S rRNA ⇌ a 23S rRNA uridine2605  (intracellular)
   Genes: MetaCyc_GH7A_46_MONOMER

312. MNXR9198_i, EC 5.4.99.21
   a 23S rRNA pseudouridine2604 ⇌ a uridine2604 in 23S rRNA  (intracellular)
   Genes: MetaCyc_GH7A_46_MONOMER

313. MNXR21744_i, EC 5.4.99.23
   a 23S rRNA pseudouridine1911/1915/1917 ⇌ a 23S rRNA uridine1911/1915/1917  (intracellular)
   Genes: MetaCyc_GH7A_46_MONOMER

314. MNXR61645_i, EC 3.1.21.1
   double-stranded DNA ⇌ a 5' phosphodinucleotide + a 5'-phosphooligonucleotide  (intracellular)
   Genes: MetaCyc_GH7A_101_MONOMER

315. MNXR20822_i, EC 2.3.1.-
   a (R)-3-hydroxycerotoyl-[acp] ⇌ a trans-hexacos-2-enoyl-[acp] + H2O  (intracellular)

316. MNXR24544_i, EC 2.3.1.-
   a (R)-3-hydroxylignoceroyl-[acp] ⇌ a trans-tetracos-2-enoyl-[acp] + H2O  (intracellular)

317. MNXR24494_i, EC 2.3.1.-
   a (R)-3-hydroxyarachidoyl-[acp] ⇌ a trans-eicos-2-enoyl-[acp] + H2O  (intracellular)

318. MNXR63856_i
   sn-glycerol 1-phosphate(2-) + a diacylglycerol prolipoprotein ⇌ a prolipoprotein + sn-glycerol 3-phosphate(2-)  (intracellular)
   Genes: MetaCyc_GH7A_359_MONOMER

319. MNXR61799_i, EC 3.4.23.36
   a prolipoprotein + H2O ⇌ a cleaved lipoprotein signal peptide + lipoprotein  (intracellular)
   Genes: MetaCyc_GH7A_544_MONOMER

320. RXN-13805
   hexadecanedioyl-CoA: C37H60N7O19P3S + sn-glycerol 3-phosphate(2-) ⇌ CoA + 1-C16:0-DCA-2-LPA: C19H35O9P  (intracellular)

321. 2'-Deoxyribonucleoside diphosphate:oxidized-thioredoxin 2'-oxidoreductase (MNXR7457_i), EC 1.17.4.1
   thioredoxin + ribonucleoside diphosphate ⇌ thioredoxin disulfide + H2O + 2'-deoxyribonucleoside diphosphate  (intracellular)
   Genes: MetaCyc_GH7A_67_MONOMER or MetaCyc_GH7A_68_MONOMER
   KEGG R04294

322. MNXR63926_i, EC 1.11.1.15
   thioredoxin + alkyl hydroperoxide ⇌ thioredoxin disulfide + H2O + a primary alcohol  (intracellular)
   Genes: MetaCyc_GH7A_232_MONOMER

323. MNXR61450_i, EC 1.11.1.15
   [protein]-disulfide + H2O + a primary alcohol ⇌ alkyl hydroperoxide + 2 peptidyl-cysteine  (intracellular)
   Genes: MetaCyc_GH7A_232_MONOMER

324. BIOMASS_REACTION
   glycine + L-tyrosine zwitterion + L-aspartate(1-) + L-lysinium(1+) + L-threonine zwitterion + L-isoleucine zwitterion + L-leucine zwitterion + L-valine zwitterion + L-argininium(1+) + L-asparagine zwitterion + glutamate(1-) + L-glutamine zwitterion + L-proline + L-histidine zwitterion + L-alanine zwitterion + L-serine + L-cysteine zwitterion + L-methionine zwitterion + L-phenylalanine + L-tryptophan zwitterion + AMP + GMP(3-) + CMP + UMP(2-) + dAMP + dGMP(2-) + dCMP(2-) + dTMP + glycogen + ATP → ADP + phosphate + biomass  (biomass)

325. MNXR37110_i, EC 6.3.2.17
   ATP + an N10-formyl-tetrahydrofolate + L-glutamate ⇌ ADP + an N10-formyl-tetrahydrofolate + phosphate  (intracellular)
   Genes: MetaCyc_GH7A_498_MONOMER

326. MNXR37935_i, EC 6.3.2.17
   a 5,10-methylene-tetrahydrofolate + ATP + L-glutamate ⇌ a 5,10-methylene-tetrahydrofolate + ADP + phosphate  (intracellular)
   Genes: MetaCyc_GH7A_498_MONOMER

327. MNXR37108_i, EC 6.3.2.17
   a tetrahydrofolate-glutamate + ATP + L-glutamate ⇌ a tetrahydrofolate-glutamate + ADP + phosphate  (intracellular)
   Genes: MetaCyc_GH7A_498_MONOMER

328. MNXR64196_i, EC 2.3.1.117
   H2O + (S)-2,3,4,5-tetrahydrodipicolinate(2-) + succinyl-CoA ⇌ CoA + L-2-succinylamino-6-oxoheptanedioate(3-)  (intracellular)
   Genes: MetaCyc_GH7A_355_MONOMER

329. MNXR62119_i, EC 1.17.4.-
   CDP + an oxidized NrdH glutaredoxin-like protein ⇌ H2O + dCDP + a reduced NrdH glutaredoxin-like protein  (intracellular)

330. MNXR63986_i, EC 1.17.4.-
   UDP + a reduced NrdH glutaredoxin-like protein ⇌ H2O + dUDP + an oxidized NrdH glutaredoxin-like protein  (intracellular)

331. MNXR63988_i, EC 1.17.4.-
   H2O + dGDP + an oxidized NrdH glutaredoxin-like protein ⇌ GDP(2-) + a reduced NrdH glutaredoxin-like protein  (intracellular)

332. MNXR63987_i, EC 1.17.4.-
   H2O + dADP + an oxidized NrdH glutaredoxin-like protein ⇌ ADP + a reduced NrdH glutaredoxin-like protein  (intracellular)